Gut microbiome atlas model msp_0307: Biosynthesis of unsaturated fatty acids
Organism: Dorea longicatena 1 (metagenomic species pangenome msp_0307)
6 reactions.
The model file names no subsystems; reactions are grouped by the subsystem or pathway that their identifiers have in BiGG, VMH, KEGG or MetaCyc, so a group may be only a fragment of its pathway.

reaction | equation | compartment | EC | gene rule | PMID
rxn07573 | NADPH + H+ + 3-Oxostearoyl-CoA → NADP + 3-Hydroxystearoyl-CoA | cytosol | 1.1.1.- | - | -
fatty-acid-CoA thioesterase (octadecanoate) | H2O + strcoa → CoA + H+ + ocdca | cytosol | 3.1.2.2 | - | -
Oleoyl-CoA hydrolase | H2O + Oleoyl-CoA → CoA + H+ + Oleate | cytosol | 3.1.2.2 | - | -
Linoleoyl-CoA hydrolase | H2O + Linoleoyl-CoA → CoA + H+ + Linoleate | cytosol | 3.1.2.2 | - | -
rxn11713 | H2O + alpha-Linolenoyl-CoA → CoA + H+ + Linolenate | cytosol | 3.1.2.2 | - | -
rxn11716 | H2O + gamma-Linolenoyl-CoA → CoA + H+ + Gamolenic acid | cytosol | 3.1.2.2 | - | -